# Cyanoamino acid metabolism - Caulobacter sp. NIBR1757
KEGG pathway caub00460
Organism: Caulobacter sp. NIBR1757 (Prokaryotes > Bacteria > Alphaproteobacteria > Caulobacter)
Genes are placed on KEGG's reference pathway by orthology. The organism may not use every step.
Only part of this genome's gene assignments is listed here.
Class: Metabolism > Metabolism of other amino acids

Reactions
  L-Asparagine => L-Aspartate. L-Asparagine + H2O <=> L-Aspartate + Ammonia (R00485, EC 3.5.1.1). Catalysed by L-asparaginase / beta-aspartyl-peptidase: iaaA_1 (AMEJIAPC_00194), iaaA_2 (AMEJIAPC_01928).
  Glycine <=> L-Serine. 5,10-Methylenetetrahydrofolate + Glycine + H2O <=> Tetrahydrofolate + L-Serine (R00945, EC 2.1.2.1). Catalysed by glycine hydroxymethyltransferase: glyA2 (AMEJIAPC_01818).
